iPfu, Genome-scale metabolic model of Pyrococcus furiosus Strain DSM 3638 (zhanglab/GEM-iPfu): "Branch-chain amino acids metabolism, Valine, leucine and isoleucine biosynthesis"
Organism: an organism or community that the file does not name
3 reactions and 5 genes.

1. 2-methylmaleate hydratase, EC 4.2.1.35
   H2O + Citraconic acid <=> D-erythro-3-Methylmalate  (cytosol)
   Genes: (PF1680 and PF1679) or (PF0939 and PF0938)
   Evidence: PMID 17767731, 17449626

2. (2R,3S)-3-methylmalate:NAD+ oxidoreductase, EC 1.1.1.85
   NAD + D-erythro-3-Methylmalate => NADH + CO2 + Proton (H+) + 2-Oxobutanoate  (cytosol)
   Genes: PF0940

3. (R)-Citramalate synthase, EC 2.3.1.182
   H2O + Pyruvate (Pyr) + Acetyl-CoA (AcCoA) <=> Coenzyme A (CoA) + D-Citramalate  (cytosol)
   Note: "fill the gap to produce 2-oxobutanoate (from pyruvate), to complete the biosynthesis of isoleucine. However, till now, no pyrococcus have this gene in the genome."